TCA cycle VII (acetate-producers) in Streptococcus gallolyticus subsp. gallolyticus DSM 16831
Subsystem of Generated by homology with MetaCyc database (JunGeng/Microbiota-D3), a genome-scale metabolic model of Streptococcus gallolyticus subsp. gallolyticus DSM 16831. It holds 3 reactions and 2 genes.

- acetyl-CoA + oxaloacetate + H2O -> citrate + CoA + H+ in the system. citrate synthase (EC 2.3.3.16, 2.3.3.1), encoded by WP_074656500.1. Rhea 16846; KEGG R00351.
- citrate <-> cis-aconitate + H2O in the system. citrate hydro-lyase;citrate dehydratase;citrate hydro-lyase (cis-aconitate-forming);aconitase;aconitate hydratase;Cytoplasmic aconitate hydratase, encoded by WP_013642889.1. Rhea 10231; KEGG R01325.
- cis-aconitate + H2O <-> D-threo-isocitrate in the system. D-threo-isocitrate hydro-lyase (cis-aconitate-forming);aconitate hydratase;aconitase, encoded by WP_013642889.1. Rhea 22147; KEGG R01900.